Aminosugar Metabolism in Bacteroides thetaiotaomicron VPI-5482
Subsystem of modelJoint_HS_ALL_c400 (opencobra/cobratoolbox), a genome-scale metabolic model of Bacteroides thetaiotaomicron VPI-5482. It holds 55 reactions and 67 genes.

1. N-acetylgalactosamine kinase (6-phosphate) (BTACGALK3)
   BTatp + BTacgal → BTh + BTadp + BTacgal6p  (cytosol)

2. N-acetylgalactosamine-6-phosphate amidohydrolase (BTAGDC2)
   BTh2o + BTacgal6p → BTac + BTgalam6p  (cytosol)
   Genes: BT_0675 or BT_0676 or BT_3588

3. Galactosamine-6-phosphate deaminase (BTGALAM6PDA)
   BTh2o + BTgalam6p → BTnh4 + BTtag6p-D  (cytosol)

4. UDP-N-acetyl-D-glucosamine 2-epimerase (Hydrolysis) (BTUAG2EMA)
   BTh2o + BTuacgam ⇌ BTh + BTacmana + BTudp  (cytosol)
   Genes: BT_0383 or BT_1203 or BT_0601 or BT_2944

5. N-Acyl-D-glucosamine 2-epimerase (BTACGAM2E)
   BTacgam ⇌ BTacmana  (cytosol)
   Genes: BT_0437 or BT_0453 or BT_3605

6. UDP-N-acetylglucosamine diphosphorylase (BTUAGDP)
   BTh + BTacgam1p + BTutp → BTuacgam + BTppi  (cytosol)

7. UDP-N-acetylglucosamine 2-epimerase (BTUAG2E)
   BTuacgam ⇌ BTuacmam  (cytosol)
   Genes: BT_0383 or BT_1203 or BT_0601 or BT_2944

8. UDP-N-acetyl-D-glucosamine 4-epimerase (BTUAG4E)
   BTuacgam ⇌ BTudpacgal  (cytosol)
   Genes: BT_0623 or BT_2887

9. UDP-N-acetylglucosamine 1-carboxyvinyltransferase (BTUAGCVT_r)
   BTuacgam + BTpep ⇌ BTpi + BTuaccg  (cytosol)
   Genes: BT_2005

10. UDP-glucosamine diphosphorylase (BTUAGDP2)
   BTh + BTutp + BTgam1p → BTppi + BTugam  (cytosol)

11. N-acetylglucosamine kinase (BTACGAMK)
   BTatp + BTacgam → BTh + BTadp + BTacgam6p  (cytosol)
   Genes: BT_2493 or BT_4654

12. phosphoacetylglucosamine mutase (BTACGAMPM)
   BTacgam6p ⇌ BTacgam1p  (cytosol)

13. N-acetylglucosamine-6-phosphate deacetylase (BTAGDC)
   BTh2o + BTacgam6p → BTac + BTgam6p  (cytosol)
   Genes: BT_0675 or BT_0676 or BT_3588

14. glucosamine-6-phosphate deaminase (BTG6PDA)
   BTh2o + BTgam6p → BTnh4 + BTf6p  (cytosol)
   Genes: BT_0258 or BT_3587 or BT_3601 or BT_4127

15. Glutamine-fructose-6-phosphate transaminase (BTGF6PTAr)
   BTgln-L + BTf6p ⇌ BTglu-L + BTgam6p  (cytosol)
   Genes: BT_0554

16. hexokinase (D-glucosamine:ATP) (BTHEX10)
   BTatp + BTgam → BTh + BTadp + BTgam6p  (cytosol)
   Genes: BT_2430

17. hexokinase (D-galactosamine:ATP) (BTHEX11)
   BTatp + BTgalam → BTadp + BTgalam6p  (cytosol)

18. N-Acetylneuraminate lyase (FPACNML)
   FPacnam → FPpyr + FPacmana  (cytosol)
   Genes: FAEPRAA2165_02440

19. N-acetylglucosamine-6-phosphate deacetylase (FPAGDC)
   FPh2o + FPacgam6p → FPac + FPgam6p  (cytosol)
   Genes: FAEPRAA2165_00105 or FAEPRAA2165_01765

20. glucosamine-6-phosphate deaminase (FPG6PDA)
   FPh2o + FPgam6p → FPnh4 + FPf6p  (cytosol)
   Genes: FAEPRAA2165_00106

21. glutamine-fructose-6-phosphate transaminase (FPGF6PTA)
   FPgln-L + FPf6p → FPglu-L + FPgam6p  (cytosol)
   Genes: FAEPRAA2165_01327

22. UDP-N-acetylglucosamine diphosphorylase (FPUAGDP)
   FPh + FPutp + FPacgam1p → FPppi + FPuacgam  (cytosol)
   Genes: FAEPRAA2165_00662

23. UDP-N-acetyl-D-glucosamine 4-epimerase (FPUAG4E)
   FPuacgam ⇌ FPudpacgal  (cytosol)
   Genes: FAEPRAA2165_00216 or FAEPRAA2165_00980

24. UDP-N-acetylglucosamine 1-carboxyvinyltransferase (EC 2.5.1.7) (FPUAGCVT_r)
   FPpep + FPuacgam ⇌ FPpi + FPuaccg  (cytosol)
   Genes: FAEPRAA2165_03190 or FAEPRAA2165_03439

25. glucosamine-1-phosphate N-acetyltransferase (HPG1PACT)
   HPaccoa + HPgam1p → HPacgam1p + HPcoa + HPh  (cytosol)
   Genes: HP0683

26. UDP-N-acetylglucosamine diphosphorylase (HPUAGDP)
   HPacgam1p + HPh + HPutp → HPppi + HPuacgam  (cytosol)
   Genes: HP0683

27. UDP-N-acetylglucosamine 1-carboxyvinyltransferase (HPUAGCVT)
   HPpep + HPuacgam → HPpi + HPuaccg  (cytosol)
   Genes: HP0648

28. UDP-N-acetylenolpyruvoylglucosamine reductase (HPUAPGR)
   HPh + HPnadph + HPuaccg → HPnadp + HPuamr  (cytosol)
   Genes: HP1418

29. UDP-glucosamine diphosphorylase (HPUAGDP2)
   HPgam1p + HPh + HPutp → HPppi + HPugam  (cytosol)
   Genes: HP0683

30. glutamine-fructose-6-phosphate transaminase (HPGF6PTA)
   HPf6p + HPgln-L → HPgam6p + HPglu-L  (cytosol)
   Genes: HP1532

31. phosphoglucosamine mutase (HPPGAMT)
   HPgam1p ⇌ HPgam6p  (cytosol)
   Genes: HP0075

32. ACGALK (HSACGALK)
   HSatp + HSacgal → HSh + HSadp + HSacgal1p  (cytosol)

33. UAGALDP (HSUAGALDP)
   HSh + HSacgal1p + HSutp → HSppi + HSudpacgal  (cytosol)

34. UAG4E (HSUAG4E)
   HSuacgam ⇌ HSudpacgal  (cytosol)
   Genes: (2582.1) or (2582.2)

35. UAGDP (HSUAGDP)
   HSh + HSacgam1p + HSutp → HSppi + HSuacgam  (cytosol)
   Genes: (6675.1) or (91373.1)

36. UAG2EMAi (HSUAG2EMAi)
   HSh2o + HSuacgam → HSh + HSudp + HSacmana  (cytosol)
   Genes: 10020.1

37. ACGAM2E (HSACGAM2E)
   HSacgam ⇌ HSacmana  (cytosol)
   Genes: 5973.1

38. ACNMLr (HSACNMLr)
   HSacnam ⇌ HSpyr + HSacmana  (cytosol)

39. AMANK (HSAMANK)
   HSatp + HSacmana → HSh + HSadp + HSacmanap  (cytosol)
   Genes: (10020.1) or (55577.1)

40. ACNAM9PL (HSACNAM9PL)
   HSh2o + HSpep + HSacmanap → HSpi + HSacnamp  (cytosol)
   Genes: 54187.1

41. ACNAMPH (HSACNAMPH)
   HSh2o + HSacnamp → HSpi + HSacnam  (cytosol)

42. CMPSAS (HSCMPSAS)
   HSacnam + HSctp → HSppi + HScmpacna  (cytosol)
   Genes: 55907.1

43. ACGALK2 (HSACGALK2)
   HSacgal + HSitp → HSh + HSacgal1p + HSidp  (cytosol)

44. ACNAM9PL2 (HSACNAM9PL2)
   HSh2o + HSpep + HSman6p → HSpi + HSkdnp  (cytosol)
   Genes: 54187.1

45. KDNH (HSKDNH)
   HSh2o + HSkdnp → HSpi + HSkdn  (cytosol)

46. CHTNASE (HSCHTNASE)
   2 HSh2o + HSchtn → 3 HSacgam  (cytosol)
   Genes: (27159.1) or (54682.1) or (1118.1)

47. ACGAMK (HSACGAMK)
   HSatp + HSacgam → HSh + HSadp + HSacgam6p  (cytosol)
   Genes: 55577.1

48. ACGAMPM (HSACGAMPM)
   HSacgam6p ⇌ HSacgam1p  (cytosol)
   Genes: 5238.1

49. AGDC (HSAGDC)
   HSh2o + HSacgam6p → HSgam6p + HSac  (cytosol)
   Genes: 51005.1

50. ACGAM6PSi (HSACGAM6PSi)
   HSaccoa + HSgam6p → HSh + HScoa + HSacgam6p  (cytosol)
   Genes: 64841.1

51. G6PDA (HSG6PDA)
   HSh2o + HSgam6p → HSnh4 + HSf6p  (cytosol)
   Genes: (132789.1) or (10007.1)

52. GF6PTA (HSGF6PTA)
   HSgln-L + HSf6p → HSglu-L + HSgam6p  (cytosol)
   Genes: (2673.1) or (9945.1)

53. CHTNASEe (HSCHTNASEe)
   2 HSh2o + HSchtn → 3 HSacgam  (extracellular space)
   Genes: 27159.2

54. CMPSASn (HSCMPSASn)
   HSacnam + HSctp → HScmpacna + HSppi  (nucleus)
   Genes: 55907.1

55. HEX10 (HSHEX10)
   HSatp + HSgam → HSh + HSadp + HSgam6p  (cytosol)
   Genes: (2645.1) or (3099.1) or (3098.3) or (2645.2) or (80201.1) or (3098.2) or (2645.3) or (3098.1) or (3098.4) or (3101.1) or (3098.5)